Pathway: Nicotinate and nicotinamide metabolism - Sulfolobus acidocaldarius DSM 639
KEGG pathway sai00760
Organism: Sulfolobus acidocaldarius DSM 639 (Prokaryotes > Archaea > Thermoproteota > Sulfolobus)
Genes are placed on KEGG's reference pathway by orthology. The organism may not use every step.
Class: Metabolism > Metabolism of cofactors and vitamins

NAD biosynthesis, aspartate => quinolinate => NAD (module M00115, partly present):
Step 1: L-Aspartate => Iminoaspartate. L-Aspartate + Oxygen <=> Iminoaspartate + Hydrogen peroxide (R00481, EC 1.4.3.16). Catalysed by L-aspartate oxidase: nadB (Saci_0549).
Step 2: Iminoaspartate => Quinolinate. Quinolinate + 2 H2O + Orthophosphate <=> Iminoaspartate + Glycerone phosphate (R04292, EC 2.5.1.72). Catalysed by quinolinate synthase: nadA (Saci_0023).
Step 3: Quinolinate => Nicotinate D-ribonucleotide. Nicotinate D-ribonucleotide + Diphosphate + CO2 <=> Quinolinate + 5-Phospho-alpha-D-ribose 1-diphosphate (R03348, EC 2.4.2.19). Catalysed by nicotinate-nucleotide pyrophosphorylase (carboxylating): Saci_0547.
Step 4: Nicotinate D-ribonucleotide <=> Deamino-NAD+. ATP + Nicotinate D-ribonucleotide <=> Diphosphate + Deamino-NAD+ (R03005, EC 2.7.7.1). Catalysed by nicotinamide-nucleotide adenylyltransferase: nadM (Saci_0300), Saci_0720.
Step 5: Deamino-NAD+ => NAD+. ATP + Deamino-NAD+ + Ammonia <=> AMP + Diphosphate + NAD+ (R00189, EC 6.3.1.5). Catalysed by NAD+ synthase: nadE (Saci_0009).

Further reactions:
- Nicotinate D-ribonucleotide <=> Nicotinate. Nicotinate D-ribonucleotide + Diphosphate + ADP + Orthophosphate <=> Nicotinate + 5-Phospho-alpha-D-ribose 1-diphosphate + ATP + H2O + H+ (R01724, EC 6.3.4.21). Catalysed by nicotinate phosphoribosyltransferase: Saci_1470.
- Nicotinamide D-ribonucleotide <=> NAD+. ATP + Nicotinamide D-ribonucleotide <=> Diphosphate + NAD+ (R00137, EC 2.7.7.1). Catalysed by nicotinamide-nucleotide adenylyltransferase: nadM, Saci_0720.
- NAD+ => NADP+. ATP + NAD+ <=> ADP + NADP+ (R00104, EC 2.7.1.23). Catalysed by NAD+ kinase: Saci_0027.
- NAD+ => Nicotinamide. NAD+ + Histone N6-acetyl-L-lysine + H2O <=> Nicotinamide + Histone-L-lysine + O-Acetyl-ADP-ribose + H+ (R10633, EC 2.3.1.286). Catalysed by NAD-dependent protein deacetylase/lipoamidase: sir2 (Saci_0381).
- NAD+ => Nicotinamide. NAD+ + Protein N6-acetyl-L-lysine + H2O <=> Nicotinamide + Protein lysine + O-Acetyl-ADP-ribose + H+ (R10634, EC 2.3.1.286). Catalysed by NAD-dependent protein deacetylase/lipoamidase: sir2.
